Aminosugar metabolism in Campylobacter jejuni subsp jejuni PT14
Subsystem of AGORA2 Campylobacter jejuni subsp jejuni PT14, a genome-scale metabolic model of Campylobacter jejuni subsp jejuni PT14, version 2.01. It holds 11 reactions and 17 genes.

reaction | equation | compartment | EC | gene rule | PMID
N-Acetylneuraminate 9-Phosphate Pyruvate-Lyase (Pyruvate-Phosphorylating) | N-acetyl-D-mannosamine 6-phosphate(2-) + H2O + Phosphoenolpyruvate => N-Acetylneuraminate 9-phosphate + phosphate | cytosol | 2.5.1.57 | WP_002890086.1 | -
UDPglucosamine 4-epimerase | UDP-glucosamine <=> UDP-galactosamine | cytosol | - | A911_RS05585 or WP_002853529.1 or A911_RS06520 | -
Glutamine-Fructose-6-Phosphate Transaminase | D-Fructose 6-phosphate + L-glutamine => D-Glucosamine 6-phosphate + L-glutamate | cytosol | 2.6.1.16 | 1201032.3.1322.peg | -
UDP-N-Acetylglucosamine Diphosphorylase | N-Acetyl-D-glucosamine 1-phosphate + H+ + UTP => Diphosphate + UDP-N-acetyl-alpha-D-glucosamine(2-) | cytosol | 2.7.7.23 | 1201032.3.796_5_4.peg | -
UDP-N-acetylglucosamine 2-epimerase | UDP-N-acetyl-alpha-D-glucosamine(2-) <=> UDP-N-acetyl-D-mannosamine | cytosol | 5.1.3.14 | A911_RS06560 or WP_002858400.1 or WP_002811473.1 or A911_RS05640 | -
UDP-N-acetyl-D-glucosamine 2-epimerase (Hydrolysis) | H2O + UDP-N-acetyl-alpha-D-glucosamine(2-) <=> N-acetyl-D-mannosamine + H+ + UDP | cytosol | 3.2.1.183, 5.1.3.14, 5.1.3.7 | A911_RS06560 or WP_002858400.1 or WP_002811473.1 or A911_RS05640 | -
N-acetylneuraminate synthase | N-acetyl-D-mannosamine + H2O + Phosphoenolpyruvate => N-acetylneuraminate + phosphate | cytosol | 2.5.1.56, 4.1.3.19 | (WP_002890597.1 or A911_RS05635) or WP_002890086.1 | -
CMP Sialic Acid Synthase | N-acetylneuraminate + CTP => CMP-N-acetyl-beta-neuraminate(2-) + Diphosphate | cytosol | 2.7.7.43 | A911_RS05650 | -
UDP-N-Acetylglucosamine 4-Epimerase | UDP-N-acetyl-alpha-D-glucosamine(2-) <=> UDP-N-acetyl-D-galactosamine(2-) | cytosol | 5.1.3.7 | A911_RS06520 or WP_002853529.1 or A911_RS05585 | -
UDP-N-acetylglucosamine acyltransferase | (R)-3-Hydroxytetradecanoyl-[acyl-carrier protein] + UDP-N-acetyl-alpha-D-glucosamine(2-) <=> acyl carrier protein + UDP-3-O-(3-hydroxytetradecanoyl)-N-acetylglucosamine | cytosol | 2.3.1.129 | A911_RS01330 or WP_002851756.1 | -
UDP-N-acetylglucosamine 1-carboxyvinyltransferase (EC 2.5.1.7) | Phosphoenolpyruvate + UDP-N-acetyl-alpha-D-glucosamine(2-) <=> phosphate + UDP-N-acetyl-3-O-(1-carboxyvinyl)-D-glucosamine | cytosol | 2.5.1.7 | A911_RS04235 or WP_002868146.1 | -

Genes: WP_002890086.1, WP_002890597.1, A911_RS05635, A911_RS05650, A911_RS05585, WP_002853529.1, A911_RS06520, 1201032.3.1322.peg, A911_RS06560, WP_002858400.1, WP_002811473.1, A911_RS05640, A911_RS01330, WP_002851756.1, A911_RS04235, WP_002868146.1, 1201032.3.796_5_4.peg